TRANSPORT, LYSOSOMAL in an organism or community that the file does not name
Subsystem of reduced_model_ZeLa_P2_Bio145 (LewisLabUCSD/iCHO3K), a genome-scale metabolic model of an organism or community that the file does not name. It holds 72 reactions and 36 genes.

1. 6-glutamyl-10FTHF transport, lysosomal
   10-formyltetrahydrofolate-[glu](6) [cytosol] => 10-formyltetrahydrofolate-[glu](6) [lysosome]

2. 7-glutamyl-10FTHF transport, lysosomal
   10-formyltetrahydrofolate-[glu](7) [cytosol] => 10-formyltetrahydrofolate-[glu](7) [lysosome]

3. 10-Formyltetrahydrofolate lysosomal transport via diffusion
   10-formyltetrahydrofolate [cytosol] <=> 10-formyltetrahydrofolate [lysosome]

4. 5-glutamyl-DHF transport, lysosomal
   pentaglutamyl folate (dhf) [cytosol] => pentaglutamyl folate (dhf) [lysosome]

5. 7-glutamyl-DHF transport, lysosomal
   heptaglutamyl folate (dhf) [cytosol] => heptaglutamyl folate (dhf) [lysosome]

6. 7-glutamyl-THF transport, lysosomal
   heptaglutamyl folate (thf) [cytosol] => heptaglutamyl folate (thf) [lysosome]

7. acgagbside hs intracellular transport
   alpha galnac globoside [cytosol] <=> alpha galnac globoside [lysosome]

8. N-acetyl-galactosamine lysosomal efflux
   n-acetyl-d-galactosamine [lysosome] => n-acetyl-d-galactosamine [cytosol]

9. N-acetyl-glucosamine lysosomal efflux
   n-acetyl-d-glucosamine [lysosome] <=> n-acetyl-d-glucosamine [cytosol]

10. N-acetylneuraminate transport into lysososme
   H+ [cytosol] + n-acetylneuraminate [cytosol] <=> H+ [lysosome] + n-acetylneuraminate [lysosome]
   Genes: Slc17a5

11. adenosine facilated transport from lysosome
   adenosine [lysosome] <=> adenosine [cytosol]
   Genes: Slc29a3

12. V-type ATPase, H+ transporting, lysosomal, EC 3.6.3.14
   atp c10h12n5o13p3 [cytosol] + 3 H+ [cytosol] + h2o [cytosol] => phosphate [cytosol] + adp c10h12n5o10p2 [cytosol] + 4 H+ [lysosome]
   Genes: ((Atp6v0a4 and Atp6v0b and Atp6v0c and Atp6v0e1 and Atp6v0d2) or (Atp6v0a4 and Atp6v0b and Atp6v0c and Atp6v0e1 and Atp6v0d1) or (Atp6v0b and Atp6v0c and Atp6v0e1 and Atp6v0a1 and Atp6v0d2) or (Atp6v0b and Atp6v0c and Atp6v0e1 and Atp6v0a1 and Atp6v0d1) or (Atp6v0b and Atp6v0c and Atp6v0e1 and Atp6v0a4 and Atp6v0d2) or (Atp6v0b and Atp6v0c and Atp6v0e1 and Tcirg1 and Atp6v0d1) or (Atp6v0b and Atp6v0c and Atp6v0e1 and Atp6v0d2 and Atp6v0a4) or (Atp6v0b and Atp6v0c and Atp6v0e1 and Atp6v0d1 and Atp6v0a2) or (Atp6v0b and Atp6v0c and Atp6v0e1 and Tcirg1 and Atp6v0d2) or (Atp6v0b and Atp6v0c and Atp6v0e1 and Atp6v0a4 and Atp6v0d1) or (Atp6v0b and Atp6v0c and Atp6v0e1 and Atp6v0d2 and Atp6v0a2) or (Atp6v0b and Atp6v0c and Atp6v0e1 and Atp6v0d1 and Atp6v0a4) or (Atp6v0b and Atp6v0c and Atp6v0e1 and Tcirg1 and Atp6v0d2) or (Atp6v0b and Atp6v0c and Atp6v0e1 and Tcirg1 and Atp6v0d1)) and ((Atp6v1d and Atp6v1f and Atp6v1e1 and Atp6v1c2 and Atp6v1a and Atp6v1h and Atp6v1g1 and Atp6v1b2) or (Atp6v1d and Atp6v1f and Atp6v1g3 and Atp6v1c2 and Atp6v1b1 and Atp6v1e2 and Atp6v1h and Atp6v1a) or (Atp6v1d and Atp6v1h and Atp6v1f and Atp6v1g2 and Atp6v1e2 and Atp6v1a and Atp6v1b2 and Atp6v1c1) or (Atp6v1d and Atp6v1f and Atp6v1c2 and Atp6v1g2 and Atp6v1a and Atp6v1e2 and Atp6v1h and Atp6v1b2) or (Atp6v1d and Atp6v1f and Atp6v1g2 and Atp6v1h and Atp6v1e1 and Atp6v1c1 and Atp6v1a and Atp6v1b2) or (Atp6v1d and Atp6v1h and Atp6v1f and Atp6v1g2 and Atp6v1e1 and Atp6v1a and Atp6v1c1 and Atp6v1b2) or (Atp6v1d and Atp6v1h and Atp6v1f and Atp6v1g3 and Atp6v1e1 and Atp6v1b1 and Atp6v1a and Atp6v1c1) or (Atp6v1d and Atp6v1f and Atp6v1c2 and Atp6v1e2 and Atp6v1g3 and Atp6v1h and Atp6v1a and Atp6v1b2) or (Atp6v1d and Atp6v1f and Atp6v1g3 and Atp6v1e1 and Atp6v1b1 and Atp6v1a and Atp6v1h and Atp6v1c1) or (Atp6v1d and Atp6v1f and Atp6v1h and Atp6v1e1 and Atp6v1c2 and Atp6v1g2 and Atp6v1b1 and Atp6v1a) or (Atp6v1d and Atp6v1f and Atp6v1g2 and Atp6v1c1 and Atp6v1a and Atp6v1e2 and Atp6v1h and Atp6v1b2) or (Atp6v1d and Atp6v1h and Atp6v1f and Atp6v1a and Atp6v1e2 and Atp6v1g1 and Atp6v1c1 and Atp6v1b2) or (Atp6v1d and Atp6v1h and Atp6v1f and Atp6v1g2 and Atp6v1c2 and Atp6v1b1 and Atp6v1e2 and Atp6v1a) or (Atp6v1d and Atp6v1f and Atp6v1g2 and Atp6v1b1 and Atp6v1e1 and Atp6v1c1 and Atp6v1a and Atp6v1h) or (Atp6v1d and Atp6v1f and Atp6v1e2 and Atp6v1g3 and Atp6v1h and Atp6v1a and Atp6v1b2 and Atp6v1c1) or (Atp6v1d and Atp6v1h and Atp6v1f and Atp6v1g2 and Atp6v1e2 and Atp6v1c1 and Atp6v1a and Atp6v1b2) or (Atp6v1d and Atp6v1f and Atp6v1h and Atp6v1e1 and Atp6v1b1 and Atp6v1a and Atp6v1g3 and Atp6v1c1) or (Atp6v1d and Atp6v1h and Atp6v1f and Atp6v1g2 and Atp6v1e1 and Atp6v1c1 and Atp6v1b1 and Atp6v1a) or (Atp6v1d and Atp6v1f and Atp6v1e1 and Atp6v1a and Atp6v1h and Atp6v1g3 and Atp6v1c1 and Atp6v1b2) or (Atp6v1d and Atp6v1h and Atp6v1f and Atp6v1g2 and Atp6v1b1 and Atp6v1e2 and Atp6v1c1 and Atp6v1a) or (Atp6v1d and Atp6v1f and Atp6v1g2 and Atp6v1e2 and Atp6v1h and Atp6v1a and Atp6v1b2 and Atp6v1c1) or (Atp6v1d and Atp6v1h and Atp6v1f and Atp6v1b1 and Atp6v1a and Atp6v1e2 and Atp6v1g1 and Atp6v1c1) or (Atp6v1d and Atp6v1h and Atp6v1f and Atp6v1g2 and Atp6v1b1 and Atp6v1e2 and Atp6v1c1 and Atp6v1a) or (Atp6v1d and Atp6v1f and Atp6v1g3 and Atp6v1c2 and Atp6v1b1 and Atp6v1a and Atp6v1e2 and Atp6v1h) or (Atp6v1d and Atp6v1f and Atp6v1c2 and Atp6v1b1 and Atp6v1e2 and Atp6v1g3 and Atp6v1h and Atp6v1a) or (Atp6v1d and Atp6v1f and Atp6v1g2 and Atp6v1b1 and Atp6v1h and Atp6v1e1 and Atp6v1a and Atp6v1c1) or (Atp6v1d and Atp6v1h and Atp6v1f and Atp6v1g3 and Atp6v1e1 and Atp6v1c1 and Atp6v1a and Atp6v1b2) or (Atp6v1d and Atp6v1h and Atp6v1f and Atp6v1g3 and Atp6v1e2 and Atp6v1a and Atp6v1b2 and Atp6v1c1) or (Atp6v1d and Atp6v1f and Atp6v1g3 and Atp6v1e1 and Atp6v1a and Atp6v1h and Atp6v1c1 and Atp6v1b2) or (Atp6v1d and Atp6v1h and Atp6v1f and Atp6v1b1 and Atp6v1e2 and Atp6v1g3 and Atp6v1c1 and Atp6v1a) or (Atp6v1d and Atp6v1f and Atp6v1e2 and Atp6v1g3 and Atp6v1h and Atp6v1c1 and Atp6v1a and Atp6v1b2) or (Atp6v1d and Atp6v1f and Atp6v1c2 and Atp6v1g2 and Atp6v1b1 and Atp6v1e2 and Atp6v1h and Atp6v1a) or (Atp6v1d and Atp6v1h and Atp6v1f and Atp6v1g3 and Atp6v1e1 and Atp6v1c2 and Atp6v1a and Atp6v1b2) or (Atp6v1d and Atp6v1h and Atp6v1f and Atp6v1c2 and Atp6v1a and Atp6v1e2 and Atp6v1g1 and Atp6v1b2) or (Atp6v1d and Atp6v1f and Atp6v1c1 and Atp6v1g2 and Atp6v1a and Atp6v1e2 and Atp6v1h and Atp6v1b2) or (Atp6v1d and Atp6v1f and Atp6v1g3 and Atp6v1b1 and Atp6v1e2 and Atp6v1h and Atp6v1c1 and Atp6v1a) or (Atp6v1d and Atp6v1h and Atp6v1f and Atp6v1e1 and Atp6v1g2 and Atp6v1b1 and Atp6v1a and Atp6v1c1) or (Atp6v1d and Atp6v1f and Atp6v1h and Atp6v1g3 and Atp6v1e1 and Atp6v1c2 and Atp6v1a and Atp6v1b2) or (Atp6v1d and Atp6v1h and Atp6v1f and Atp6v1e1 and Atp6v1c1 and Atp6v1a and Atp6v1g3 and Atp6v1b2) or (Atp6v1d and Atp6v1h and Atp6v1f and Atp6v1g2 and Atp6v1e2 and Atp6v1c1 and Atp6v1a and Atp6v1b2) or (Atp6v1d and Atp6v1f and Atp6v1g2 and Atp6v1h and Atp6v1e1 and Atp6v1a and Atp6v1b2 and Atp6v1c1) or (Atp6v1d and Atp6v1f and Atp6v1g2 and Atp6v1e1 and Atp6v1c1 and Atp6v1a and Atp6v1h and Atp6v1b2) or (Atp6v1d and Atp6v1f and Atp6v1g2 and Atp6v1e2 and Atp6v1h and Atp6v1a and Atp6v1b2 and Atp6v1c1) or (Atp6v1d and Atp6v1f and Atp6v1g3 and Atp6v1e1 and Atp6v1c1 and Atp6v1a and Atp6v1h and Atp6v1b2) or (Atp6v1d and Atp6v1f and Atp6v1g3 and Atp6v1e2 and Atp6v1h and Atp6v1c1 and Atp6v1a and Atp6v1b2) or (Atp6v1d and Atp6v1f and Atp6v1e1 and Atp6v1c1 and Atp6v1a and Atp6v1h and Atp6v1g1 and Atp6v1b2) or (Atp6v1d and Atp6v1f and Atp6v1g2 and Atp6v1b1 and Atp6v1h and Atp6v1e1 and Atp6v1c1 and Atp6v1a) or (Atp6v1d and Atp6v1f and Atp6v1e1 and Atp6v1c2 and Atp6v1a and Atp6v1h and Atp6v1g3 and Atp6v1b2) or (Atp6v1d and Atp6v1h and Atp6v1f and Atp6v1e1 and Atp6v1c2 and Atp6v1a and Atp6v1g1 and Atp6v1b2) or (Atp6v1d and Atp6v1f and Atp6v1g3 and Atp6v1b1 and Atp6v1e2 and Atp6v1h and Atp6v1a and Atp6v1c1) or (Atp6v1d and Atp6v1f and Atp6v1h and Atp6v1g3 and Atp6v1e1 and Atp6v1b1 and Atp6v1a and Atp6v1c1) or (Atp6v1d and Atp6v1f and Atp6v1h and Atp6v1e1 and Atp6v1a and Atp6v1g3 and Atp6v1c1 and Atp6v1b2) or (Atp6v1d and Atp6v1f and Atp6v1a and Atp6v1e2 and Atp6v1h and Atp6v1g1 and Atp6v1c1 and Atp6v1b2) or (Atp6v1d and Atp6v1f and Atp6v1g2 and Atp6v1b1 and Atp6v1e2 and Atp6v1h and Atp6v1c1 and Atp6v1a) or (Atp6v1d and Atp6v1f and Atp6v1h and Atp6v1g3 and Atp6v1e1 and Atp6v1c1 and Atp6v1b1 and Atp6v1a) or (Atp6v1d and Atp6v1h and Atp6v1f and Atp6v1e1 and Atp6v1c2 and Atp6v1g2 and Atp6v1a and Atp6v1b2) or (Atp6v1d and Atp6v1f and Atp6v1g2 and Atp6v1b1 and Atp6v1h and Atp6v1e1 and Atp6v1a and Atp6v1c1) or (Atp6v1d and Atp6v1f and Atp6v1c2 and Atp6v1a and Atp6v1e2 and Atp6v1h and Atp6v1g1 and Atp6v1b2) or (Atp6v1d and Atp6v1h and Atp6v1f and Atp6v1e1 and Atp6v1c1 and Atp6v1a and Atp6v1g1 and Atp6v1b2) or (Atp6v1d and Atp6v1h and Atp6v1f and Atp6v1b1 and Atp6v1g3 and Atp6v1e1 and Atp6v1c1 and Atp6v1a) or (Atp6v1d and Atp6v1h and Atp6v1f and Atp6v1c1 and Atp6v1b1 and Atp6v1a and Atp6v1e2 and Atp6v1g1) or (Atp6v1d and Atp6v1f and Atp6v1e1 and Atp6v1c2 and Atp6v1b1 and Atp6v1a and Atp6v1h and Atp6v1g3) or (Atp6v1d and Atp6v1h and Atp6v1f and Atp6v1g2 and Atp6v1b1 and Atp6v1e2 and Atp6v1a and Atp6v1c1) or (Atp6v1d and Atp6v1h and Atp6v1f and Atp6v1c2 and Atp6v1b1 and Atp6v1a and Atp6v1e2 and Atp6v1g1) or (Atp6v1d and Atp6v1f and Atp6v1h and Atp6v1e1 and Atp6v1c2 and Atp6v1a and Atp6v1g3 and Atp6v1b2) or (Atp6v1d and Atp6v1f and Atp6v1c2 and Atp6v1a and Atp6v1e2 and Atp6v1h and Atp6v1g3 and Atp6v1b2) or (Atp6v1d and Atp6v1f and Atp6v1g2 and Atp6v1h and Atp6v1e1 and Atp6v1a and Atp6v1b2 and Atp6v1c1) or (Atp6v1d and Atp6v1f and Atp6v1g2 and Atp6v1h and Atp6v1e1 and Atp6v1c2 and Atp6v1a and Atp6v1b2) or (Atp6v1d and Atp6v1f and Atp6v1g3 and Atp6v1c2 and Atp6v1a and Atp6v1e2 and Atp6v1h and Atp6v1b2) or (Atp6v1d and Atp6v1f and Atp6v1e1 and Atp6v1c1 and Atp6v1a and Atp6v1h and Atp6v1g3 and Atp6v1b2) or (Atp6v1d and Atp6v1h and Atp6v1f and Atp6v1g3 and Atp6v1b1 and Atp6v1e2 and Atp6v1c1 and Atp6v1a) or (Atp6v1d and Atp6v1f and Atp6v1h and Atp6v1c2 and Atp6v1b1 and Atp6v1a and Atp6v1e2 and Atp6v1g1) or (Atp6v1d and Atp6v1h and Atp6v1f and Atp6v1e2 and Atp6v1g3 and Atp6v1a and Atp6v1b2 and Atp6v1c1) or (Atp6v1d and Atp6v1h and Atp6v1f and Atp6v1c2 and Atp6v1e2 and Atp6v1g3 and Atp6v1a and Atp6v1b2) or (Atp6v1d and Atp6v1f and Atp6v1b1 and Atp6v1g1 and Atp6v1h and Atp6v1e1 and Atp6v1c1 and Atp6v1a) or (Atp6v1d and Atp6v1h and Atp6v1f and Atp6v1e1 and Atp6v1c1 and Atp6v1b1 and Atp6v1a and Atp6v1g1) or (Atp6v1d and Atp6v1f and Atp6v1g2 and Atp6v1b1 and Atp6v1a and Atp6v1e2 and Atp6v1h and Atp6v1c1) or (Atp6v1d and Atp6v1f and Atp6v1h and Atp6v1g3 and Atp6v1e1 and Atp6v1c2 and Atp6v1b1 and Atp6v1a) or (Atp6v1d and Atp6v1f and Atp6v1b1 and Atp6v1g1 and Atp6v1h and Atp6v1e1 and Atp6v1a and Atp6v1c1) or (Atp6v1d and Atp6v1f and Atp6v1g1 and Atp6v1h and Atp6v1e1 and Atp6v1a and Atp6v1b2 and Atp6v1c1) or (Atp6v1d and Atp6v1f and Atp6v1e1 and Atp6v1c2 and Atp6v1b1 and Atp6v1a and Atp6v1h and Atp6v1g1) or (Atp6v1d and Atp6v1h and Atp6v1f and Atp6v1g2 and Atp6v1c2 and Atp6v1e2 and Atp6v1a and Atp6v1b2) or (Atp6v1d and Atp6v1f and Atp6v1e1 and Atp6v1c2 and Atp6v1g2 and Atp6v1b1 and Atp6v1a and Atp6v1h) or (Atp6v1d and Atp6v1f and Atp6v1b1 and Atp6v1e2 and Atp6v1g3 and Atp6v1h and Atp6v1a and Atp6v1c1) or (Atp6v1d and Atp6v1f and Atp6v1b1 and Atp6v1g3 and Atp6v1e1 and Atp6v1c1 and Atp6v1a and Atp6v1h) or (Atp6v1d and Atp6v1h and Atp6v1f and Atp6v1g3 and Atp6v1c2 and Atp6v1b1 and Atp6v1e2 and Atp6v1a) or (Atp6v1d and Atp6v1h and Atp6v1f and Atp6v1e1 and Atp6v1b1 and Atp6v1a and Atp6v1g3 and Atp6v1c1) or (Atp6v1d and Atp6v1h and Atp6v1f and Atp6v1g3 and Atp6v1e2 and Atp6v1c1 and Atp6v1a and Atp6v1b2) or (Atp6v1d and Atp6v1f and Atp6v1e1 and Atp6v1b1 and Atp6v1a and Atp6v1h and Atp6v1g1 and Atp6v1c1) or (Atp6v1d and Atp6v1f and Atp6v1g2 and Atp6v1c2 and Atp6v1b1 and Atp6v1e2 and Atp6v1h and Atp6v1a) or (Atp6v1d and Atp6v1f and Atp6v1h and Atp6v1e1 and Atp6v1c1 and Atp6v1a and Atp6v1g3 and Atp6v1b2) or (Atp6v1d and Atp6v1f and Atp6v1c2 and Atp6v1g2 and Atp6v1e2 and Atp6v1h and Atp6v1a and Atp6v1b2) or (Atp6v1d and Atp6v1f and Atp6v1g2 and Atp6v1b1 and Atp6v1e2 and Atp6v1h and Atp6v1a and Atp6v1c1) or (Atp6v1d and Atp6v1h and Atp6v1f and Atp6v1e1 and Atp6v1a and Atp6v1g1 and Atp6v1c1 and Atp6v1b2) or (Atp6v1d and Atp6v1f and Atp6v1g2 and Atp6v1b1 and Atp6v1a and Atp6v1e2 and Atp6v1h and Atp6v1c1) or (Atp6v1d and Atp6v1f and Atp6v1g2 and Atp6v1b1 and Atp6v1h and Atp6v1e1 and Atp6v1c1 and Atp6v1a) or (Atp6v1d and Atp6v1h and Atp6v1f and Atp6v1g2 and Atp6v1e1 and Atp6v1c1 and Atp6v1a and Atp6v1b2) or (Atp6v1d and Atp6v1f and Atp6v1g2 and Atp6v1h and Atp6v1e1 and Atp6v1c1 and Atp6v1a and Atp6v1b2) or (Atp6v1d and Atp6v1f and Atp6v1g3 and Atp6v1c1 and Atp6v1a and Atp6v1e2 and Atp6v1h and Atp6v1b2) or (Atp6v1d and Atp6v1h and Atp6v1f and Atp6v1g3 and Atp6v1e1 and Atp6v1a and Atp6v1c1 and Atp6v1b2) or (Atp6v1d and Atp6v1f and Atp6v1g2 and Atp6v1c2 and Atp6v1a and Atp6v1e2 and Atp6v1h and Atp6v1b2) or (Atp6v1d and Atp6v1f and Atp6v1g3 and Atp6v1e2 and Atp6v1h and Atp6v1a and Atp6v1b2 and Atp6v1c1) or (Atp6v1d and Atp6v1f and Atp6v1g2 and Atp6v1e1 and Atp6v1a and Atp6v1h and Atp6v1b2 and Atp6v1c1) or (Atp6v1d and Atp6v1f and Atp6v1g2 and Atp6v1b1 and Atp6v1e1 and Atp6v1a and Atp6v1h and Atp6v1c1) or (Atp6v1d and Atp6v1f and Atp6v1h and Atp6v1c2 and Atp6v1a and Atp6v1e2 and Atp6v1g1 and Atp6v1b2) or (Atp6v1d and Atp6v1f and Atp6v1g3 and Atp6v1c1 and Atp6v1b1 and Atp6v1a and Atp6v1e2 and Atp6v1h) or (Atp6v1d and Atp6v1h and Atp6v1f and Atp6v1g2 and Atp6v1b1 and Atp6v1e2 and Atp6v1a and Atp6v1c1) or (Atp6v1d and Atp6v1f and Atp6v1g3 and Atp6v1a and Atp6v1e2 and Atp6v1h and Atp6v1c1 and Atp6v1b2) or (Atp6v1d and Atp6v1f and Atp6v1g3 and Atp6v1e1 and Atp6v1c1 and Atp6v1b1 and Atp6v1a and Atp6v1h) or (Atp6v1d and Atp6v1h and Atp6v1f and Atp6v1g3 and Atp6v1e1 and Atp6v1c2 and Atp6v1b1 and Atp6v1a) or (Atp6v1d and Atp6v1f and Atp6v1h and Atp6v1g3 and Atp6v1e1 and Atp6v1a and Atp6v1c1 and Atp6v1b2) or (Atp6v1d and Atp6v1h and Atp6v1f and Atp6v1g2 and Atp6v1e2 and Atp6v1a and Atp6v1b2 and Atp6v1c1) or (Atp6v1d and Atp6v1f and Atp6v1h and Atp6v1b1 and Atp6v1a and Atp6v1e2 and Atp6v1g1 and Atp6v1c1) or (Atp6v1d and Atp6v1f and Atp6v1h and Atp6v1g3 and Atp6v1e1 and Atp6v1c1 and Atp6v1a and Atp6v1b2) or (Atp6v1d and Atp6v1f and Atp6v1e1 and Atp6v1c2 and Atp6v1g2 and Atp6v1a and Atp6v1h and Atp6v1b2) or (Atp6v1d and Atp6v1f and Atp6v1c1 and Atp6v1g2 and Atp6v1b1 and Atp6v1a and Atp6v1e2 and Atp6v1h) or (Atp6v1d and Atp6v1h and Atp6v1f and Atp6v1g3 and Atp6v1c2 and Atp6v1e2 and Atp6v1a and Atp6v1b2) or (Atp6v1d and Atp6v1f and Atp6v1h and Atp6v1e1 and Atp6v1c2 and Atp6v1b1 and Atp6v1a and Atp6v1g3) or (Atp6v1d and Atp6v1h and Atp6v1f and Atp6v1e1 and Atp6v1c2 and Atp6v1b1 and Atp6v1a and Atp6v1g1) or (Atp6v1d and Atp6v1f and Atp6v1c1 and Atp6v1a and Atp6v1e2 and Atp6v1h and Atp6v1g3 and Atp6v1b2) or (Atp6v1d and Atp6v1f and Atp6v1e1 and Atp6v1a and Atp6v1h and Atp6v1g1 and Atp6v1c1 and Atp6v1b2) or (Atp6v1d and Atp6v1h and Atp6v1f and Atp6v1g2 and Atp6v1e1 and Atp6v1b1 and Atp6v1a and Atp6v1c1) or (Atp6v1d and Atp6v1f and Atp6v1g2 and Atp6v1h and Atp6v1e1 and Atp6v1c2 and Atp6v1b1 and Atp6v1a) or (Atp6v1d and Atp6v1f and Atp6v1c1 and Atp6v1a and Atp6v1e2 and Atp6v1h and Atp6v1g1 and Atp6v1b2) or (Atp6v1d and Atp6v1f and Atp6v1b1 and Atp6v1a and Atp6v1e2 and Atp6v1h and Atp6v1g1 and Atp6v1c1) or (Atp6v1d and Atp6v1f and Atp6v1g2 and Atp6v1e2 and Atp6v1h and Atp6v1c1 and Atp6v1a and Atp6v1b2) or (Atp6v1d and Atp6v1h and Atp6v1f and Atp6v1e1 and Atp6v1c2 and Atp6v1g2 and Atp6v1b1 and Atp6v1a) or (Atp6v1d and Atp6v1h and Atp6v1f and Atp6v1e2 and Atp6v1g3 and Atp6v1c1 and Atp6v1a and Atp6v1b2) or (Atp6v1d and Atp6v1f and Atp6v1e1 and Atp6v1b1 and Atp6v1a and Atp6v1h and Atp6v1g3 and Atp6v1c1) or (Atp6v1d and Atp6v1h and Atp6v1f and Atp6v1c1 and Atp6v1a and Atp6v1e2 and Atp6v1g1 and Atp6v1b2) or (Atp6v1d and Atp6v1f and Atp6v1g2 and Atp6v1e1 and Atp6v1c1 and Atp6v1a and Atp6v1h and Atp6v1b2) or (Atp6v1d and Atp6v1f and Atp6v1g1 and Atp6v1h and Atp6v1e1 and Atp6v1c1 and Atp6v1a and Atp6v1b2) or (Atp6v1d and Atp6v1h and Atp6v1f and Atp6v1e1 and Atp6v1c1 and Atp6v1g2 and Atp6v1b1 and Atp6v1a) or (Atp6v1d and Atp6v1f and Atp6v1g3 and Atp6v1b1 and Atp6v1a and Atp6v1e2 and Atp6v1h and Atp6v1c1) or (Atp6v1d and Atp6v1f and Atp6v1g3 and Atp6v1e1 and Atp6v1c2 and Atp6v1a and Atp6v1h and Atp6v1b2) or (Atp6v1d and Atp6v1f and Atp6v1g2 and Atp6v1a and Atp6v1e2 and Atp6v1h and Atp6v1c1 and Atp6v1b2) or (Atp6v1d and Atp6v1f and Atp6v1g2 and Atp6v1c2 and Atp6v1e2 and Atp6v1h and Atp6v1a and Atp6v1b2) or (Atp6v1d and Atp6v1f and Atp6v1h and Atp6v1c1 and Atp6v1b1 and Atp6v1a and Atp6v1e2 and Atp6v1g1) or (Atp6v1d and Atp6v1h and Atp6v1f and Atp6v1e1 and Atp6v1c2 and Atp6v1a and Atp6v1g3 and Atp6v1b2) or (Atp6v1d and Atp6v1h and Atp6v1f and Atp6v1c2 and Atp6v1g2 and Atp6v1b1 and Atp6v1e2 and Atp6v1a) or (Atp6v1d and Atp6v1f and Atp6v1g2 and Atp6v1e1 and Atp6v1a and Atp6v1h and Atp6v1b2 and Atp6v1c1) or (Atp6v1d and Atp6v1f and Atp6v1g2 and Atp6v1c2 and Atp6v1b1 and Atp6v1a and Atp6v1e2 and Atp6v1h) or (Atp6v1d and Atp6v1f and Atp6v1h and Atp6v1e1 and Atp6v1c2 and Atp6v1a and Atp6v1g1 and Atp6v1b2) or (Atp6v1d and Atp6v1f and Atp6v1c2 and Atp6v1g2 and Atp6v1b1 and Atp6v1a and Atp6v1e2 and Atp6v1h) or (Atp6v1d and Atp6v1h and Atp6v1f and Atp6v1c2 and Atp6v1g2 and Atp6v1e2 and Atp6v1a and Atp6v1b2) or (Atp6v1d and Atp6v1f and Atp6v1b1 and Atp6v1e2 and Atp6v1g3 and Atp6v1h and Atp6v1c1 and Atp6v1a) or (Atp6v1d and Atp6v1f and Atp6v1h and Atp6v1e1 and Atp6v1c2 and Atp6v1g2 and Atp6v1a and Atp6v1b2) or (Atp6v1d and Atp6v1f and Atp6v1g2 and Atp6v1e1 and Atp6v1c2 and Atp6v1b1 and Atp6v1a and Atp6v1h) or (Atp6v1d and Atp6v1h and Atp6v1f and Atp6v1e1 and Atp6v1c1 and Atp6v1g2 and Atp6v1a and Atp6v1b2) or (Atp6v1d and Atp6v1f and Atp6v1h and Atp6v1a and Atp6v1e2 and Atp6v1g1 and Atp6v1c1 and Atp6v1b2) or (Atp6v1d and Atp6v1f and Atp6v1g2 and Atp6v1e2 and Atp6v1h and Atp6v1c1 and Atp6v1a and Atp6v1b2) or (Atp6v1d and Atp6v1f and Atp6v1g2 and Atp6v1b1 and Atp6v1e2 and Atp6v1h and Atp6v1a and Atp6v1c1) or (Atp6v1d and Atp6v1f and Atp6v1g2 and Atp6v1b1 and Atp6v1e2 and Atp6v1h and Atp6v1c1 and Atp6v1a) or (Atp6v1d and Atp6v1f and Atp6v1c1 and Atp6v1b1 and Atp6v1a and Atp6v1e2 and Atp6v1h and Atp6v1g3) or (Atp6v1d and Atp6v1f and Atp6v1g2 and Atp6v1e1 and Atp6v1c2 and Atp6v1a and Atp6v1h and Atp6v1b2) or (Atp6v1d and Atp6v1f and Atp6v1h and Atp6v1c1 and Atp6v1a and Atp6v1e2 and Atp6v1g1 and Atp6v1b2) or (Atp6v1d and Atp6v1f and Atp6v1g3 and Atp6v1c2 and Atp6v1e2 and Atp6v1h and Atp6v1a and Atp6v1b2) or (Atp6v1d and Atp6v1f and Atp6v1c1 and Atp6v1b1 and Atp6v1a and Atp6v1e2 and Atp6v1h and Atp6v1g1) or (Atp6v1d and Atp6v1f and Atp6v1e1 and Atp6v1c1 and Atp6v1b1 and Atp6v1a and Atp6v1h and Atp6v1g1) or (Atp6v1d and Atp6v1h and Atp6v1f and Atp6v1g2 and Atp6v1e1 and Atp6v1c2 and Atp6v1b1 and Atp6v1a) or (Atp6v1d and Atp6v1f and Atp6v1c2 and Atp6v1b1 and Atp6v1a and Atp6v1e2 and Atp6v1h and Atp6v1g1) or (Atp6v1d and Atp6v1f and Atp6v1g3 and Atp6v1e1 and Atp6v1c2 and Atp6v1b1 and Atp6v1a and Atp6v1h) or (Atp6v1d and Atp6v1f and Atp6v1g2 and Atp6v1b1 and Atp6v1e1 and Atp6v1a and Atp6v1h and Atp6v1c1) or (Atp6v1d and Atp6v1h and Atp6v1f and Atp6v1e1 and Atp6v1g2 and Atp6v1a and Atp6v1c1 and Atp6v1b2) or (Atp6v1d and Atp6v1h and Atp6v1f and Atp6v1b1 and Atp6v1e2 and Atp6v1g3 and Atp6v1a and Atp6v1c1) or (Atp6v1d and Atp6v1f and Atp6v1g2 and Atp6v1a and Atp6v1e2 and Atp6v1h and Atp6v1c1 and Atp6v1b2) or (Atp6v1d and Atp6v1h and Atp6v1f and Atp6v1c2 and Atp6v1b1 and Atp6v1e2 and Atp6v1g3 and Atp6v1a) or (Atp6v1d and Atp6v1h and Atp6v1f and Atp6v1g3 and Atp6v1b1 and Atp6v1e2 and Atp6v1a and Atp6v1c1) or (Atp6v1d and Atp6v1f and Atp6v1a and Atp6v1e2 and Atp6v1h and Atp6v1g3 and Atp6v1c1 and Atp6v1b2) or (Atp6v1d and Atp6v1f and Atp6v1g2 and Atp6v1c1 and Atp6v1b1 and Atp6v1a and Atp6v1e2 and Atp6v1h) or (Atp6v1d and Atp6v1h and Atp6v1f and Atp6v1e1 and Atp6v1c2 and Atp6v1b1 and Atp6v1a and Atp6v1g3) or (Atp6v1d and Atp6v1h and Atp6v1f and Atp6v1e1 and Atp6v1b1 and Atp6v1a and Atp6v1g1 and Atp6v1c1) or (Atp6v1d and Atp6v1h and Atp6v1f and Atp6v1e1 and Atp6v1a and Atp6v1g3 and Atp6v1c1 and Atp6v1b2) or (Atp6v1d and Atp6v1f and Atp6v1h and Atp6v1e1 and Atp6v1c2 and Atp6v1b1 and Atp6v1a and Atp6v1g1) or (Atp6v1d and Atp6v1f and Atp6v1b1 and Atp6v1a and Atp6v1e2 and Atp6v1h and Atp6v1g3 and Atp6v1c1) or (Atp6v1d and Atp6v1f and Atp6v1c2 and Atp6v1b1 and Atp6v1a and Atp6v1e2 and Atp6v1h and Atp6v1g3) or (Atp6v1d and Atp6v1h and Atp6v1f and Atp6v1g3 and Atp6v1e1 and Atp6v1c1 and Atp6v1b1 and Atp6v1a) or (Atp6v1d and Atp6v1f and Atp6v1g2 and Atp6v1b1 and Atp6v1e1 and Atp6v1c1 and Atp6v1a and Atp6v1h) or (Atp6v1d and Atp6v1h and Atp6v1f and Atp6v1g2 and Atp6v1e1 and Atp6v1c2 and Atp6v1a and Atp6v1b2) or (Atp6v1d and Atp6v1f and Atp6v1b1 and Atp6v1g3 and Atp6v1h and Atp6v1e1 and Atp6v1c1 and Atp6v1a))

13. BiGGRxn76
   hyaluronan [cytosol] <=> hyaluronan [lysosome]
   Genes: Hyal2 or Hyal1 or Hyal3 or Hyal4 or Cemip2 or LOC100759710 or LOC100759996 or LOC100760289 or Cemip or LOC100764094 or LOC100767253 or LOC103158809

14. choline phosphate intracellular transport
   choline phosphate c5h13no4p [cytosol] <=> choline phosphate c5h13no4p [lysosome]

15. CoA transport in lysosome via diffusion
   CoA [cytosol] <=> CoA [lysosome]

16. Intracellular Transport of Cervonic Acid, C22:6 N-3
   cervonic acid, c22:6 n-3 [lysosome] <=> cervonic acid, c22:6 n-3 [cytosol]

17. chondroitin sulfate A transport, extracellular to lysosome
   chondroitin sulfate a (galnac4s-glca) proteoglycan [extracellular space] => chondroitin sulfate a (galnac4s-glca) proteoglycan [lysosome]

18. chondroitin sulfate B transport, extracellular to lysosome
   chondroitin sulfate b / dermatan sulfate (idoa2s-galnac4s) proteoglycan [extracellular space] => chondroitin sulfate b / dermatan sulfate (idoa2s-galnac4s) proteoglycan [lysosome]

19. chondroitin sulfate C transport, extracellular to lysosome
   chondroitin sulfate c (galnac6s-glca) proteoglycan [extracellular space] => chondroitin sulfate c (galnac6s-glca) proteoglycan [lysosome]

20. chondroitin sulfate D transport, extracellular to lysosome
   chondroitin sulfate d (glcnac6s-glca2s) proteoglycan [extracellular space] => chondroitin sulfate d (glcnac6s-glca2s) proteoglycan [lysosome]

21. chondroitin sulfate E transport, extracellular to lysosome
   chondroitin sulfate e (galnac4,6dis-glca) proteoglycan [extracellular space] => chondroitin sulfate e (galnac4,6dis-glca) proteoglycan [lysosome]

22. DDRxns183
   maltotriose c18h32o16 [lysosome] <=> maltotriose c18h32o16 [extracellular space]

23. dihydrofolate reversible lysosomal transport
   7,8-dihydrofolate [cytosol] <=> 7,8-dihydrofolate [lysosome]

24. digalside hs intracellular transport
   digalactosylceramide [cytosol] <=> digalactosylceramide [lysosome]

25. L-fucose efflux from lysosome
   l-fucose [lysosome] => l-fucose [cytosol]

26. galactose efflux from lysosome
   d-galactose [lysosome] => d-galactose [cytosol]

27. glucose efflux from lysosome
   d-glucose [lysosome] => d-glucose [cytosol]

28. glucuronate transport, lysososme
   H+ [cytosol] + d-glucuronate [cytosol] <=> H+ [lysosome] + d-glucuronate [lysosome]
   Genes: Slc17a5

29. Glutamate transport, lysosomal
   l-glutamate(1-) [lysosome] => l-glutamate(1-) [cytosol]

30. Ganglioside Gm1 Endocytosis
   ganglioside gm1 [extracellular space] => ganglioside gm1 [lysosome]

31. guanosine facilated transport from lysosome
   guanosine [lysosome] <=> guanosine [cytosol]
   Genes: Slc29a3

32. H2O transport, lysosomal
   h2o [cytosol] <=> h2o [lysosome]

33. heparan sulfate transport, extracellular to lysosome
   heparan sulfate proteoglycan [extracellular space] => heparan sulfate proteoglycan [lysosome]

34. iduronate transport into lysososme
   H+ [cytosol] + l-iduronate [cytosol] <=> H+ [lysosome] + l-iduronate [lysosome]
   Genes: Slc17a5

35. keratan sulfate II (core 2) transport, extracellular to lysosome
   keratan sulfate ii (core 2-linked) [extracellular space] => keratan sulfate ii (core 2-linked) [lysosome]

36. keratan sulfate II (core 4) transport, extracellular to lysosome
   keratan sulfate ii (core 4-linked) [extracellular space] => keratan sulfate ii (core 4-linked) [lysosome]

37. keratan sulfate I transport, extracellular to lysosome
   keratan sulfate i [extracellular space] => keratan sulfate i [lysosome]

38. lactose transport from cytosol to lysosome (via autophagocytosis)
   lactose [cytosol] => lactose [lysosome]

39. mannose efflux from lysosome
   d-mannose [lysosome] => d-mannose [cytosol]

40. n2m2nmasn transport, extracellular to lysosome
   n-acetyl-beta-d-glucosaminyl-1,2-alpha-d-mannosyl-1,3-(n-acetyl-beta-d-glucosaminyl-1,2-alpha-d-mannosyl-1,6)-(n-acetyl-beta-d-glucosaminyl-1,4)-beta-d-mannosyl-1,4-n-acetyl-beta-d-glucosaminyl-r [extracellular space] => n-acetyl-beta-d-glucosaminyl-1,2-alpha-d-mannosyl-1,3-(n-acetyl-beta-d-glucosaminyl-1,2-alpha-d-mannosyl-1,6)-(n-acetyl-beta-d-glucosaminyl-1,4)-beta-d-mannosyl-1,4-n-acetyl-beta-d-glucosaminyl-r [lysosome]

41. fatty acid intracellular transport
   rtotal c [cytosol] <=> rtotal c [lysosome]

42. s2l2n2m2masn transport, extracellular to lysosome
   de-fuc form of pa6 [extracellular space] => de-fuc form of pa6 [lysosome]

43. Sulfate transport (lysosome)
   sulfate [lysosome] <=> sulfate [cytosol]

44. sphingosine intracellular transport
   sphingosine cytosol [cytosol] <=> sphingosine cytosol [lysosome]

45. sphingomyelin intracellular transport
   sphingomyelin betaine [cytosol] <=> sphingomyelin betaine [lysosome]

46. SameRxns055
   alpha-Cehc [lysosome] <=> alpha-Cehc [extracellular space]

47. SameRxns057
   gama-carboxyethyl-hydroxychroman [lysosome] <=> gama-carboxyethyl-hydroxychroman [extracellular space]

48. SameRxns059
   alpha-cehc-glucuronide [lysosome] <=> alpha-cehc-glucuronide [extracellular space]

49. SameRxns061
   gama-cehc-glucuronide [lysosome] <=> gama-cehc-glucuronide [extracellular space]

50. SameRxns112
   amp c10h12n5o7p [lysosome] <=> amp c10h12n5o7p [cytosol]

51. SameRxns113
   deoxyguanosine [lysosome] <=> deoxyguanosine [cytosol]

52. SameRxns114
   DGMP [lysosome] <=> dgmp c10h12n5o7p [cytosol]

53. SameRxns115
   gmp c10h12n5o8p [lysosome] <=> gmp c10h12n5o8p [cytosol]

54. SameRxns116
   2-deoxyadenosine [lysosome] <=> deoxyadenosine [cytosol]

55. SameRxns119
   ump c9h11n2o9p [lysosome] <=> ump c9h11n2o9p [cytosol]

56. SameRxns120
   2'-deoxycytidine [lysosome] <=> deoxycytidine [cytosol]

57. SameRxns121
   dtmp c10h13n2o8p [lysosome] <=> dtmp c10h13n2o8p [cytosol]

58. 5,6,7,8-Tetrahydrofolate transport, diffusion, lysosomal
   5,6,7,8-tetrahydrofolate [cytosol] <=> 5,6,7,8-tetrahydrofolate [lysosome]

59. thymidine facilated transport from lysosome
   thymidine c10h14n2o5 [lysosome] <=> thymidine c10h14n2o5 [cytosol]
   Genes: Slc29a3

60. Intracellular Transport of Timnodonic Acid
   5,8,11,14,17-eicosapentenoic acid [lysosome] <=> 5,8,11,14,17-eicosapentenoic acid [cytosol]

61. Uridine facilated transport from lysosome
   uridine [lysosome] <=> uridine [cytosol]
   Genes: Slc29a3

62. Intracellular Transport of 1-Gamma-Linolenoyl-Cholesterol, Cholesterol-Ester (18:3, Delta 6, 9, 12)
   1-gamma-linolenoyl-cholesterol, cholesterol-ester (18:3, delta 6, 9, 12) [cytosol] <=> 1-gamma-linolenoyl-cholesterol, cholesterol-ester (18:3, delta 6, 9, 12) [lysosome]

63. Intracellular Transport of 1-Timnodnoyl-Cholesterol, Cholesterol-Ester (20:5, Delta 5, 8, 11, 14, 17)
   1-timnodnoyl-cholesterol, cholesterol-ester (20:5, delta 5,8,11,14,17) [cytosol] <=> 1-timnodnoyl-cholesterol, cholesterol-ester (20:5, delta 5,8,11,14,17) [lysosome]

64. Intracellular Transport of Cholesteryl Docosahexanoate, Cholesterol-Ester (22:6, Delta 4, 7, 10, 13, 16, 19)
   cholesteryl docosahexanoate, cholesterol-ester (22:6, delta 4,7,10,13,16,19) [cytosol] <=> cholesteryl docosahexanoate, cholesterol-ester (22:6, delta 4,7,10,13,16,19) [lysosome]

65. Facilitated diffusion
   phosphate [lysosome] => phosphate [cytosol]

66. Vesicular transport
   gamma-linolenic acid [lysosome] => gamma-linolenic acid [endoplasmic reticulum]

67. Xylose efflux from lysosome
   aldehydo-d-xylose [lysosome] => aldehydo-d-xylose [cytosol]

68. dCMP transport to lysosol
   dcmp c9h12n3o7p [cytosol] <=> DCMP [lysosome]

69. Transport of Dephospho Coenzyme A via Diffusion, Lysosomal
   dephospho coenzyme a [lysosome] <=> dephospho-coa [cytosol]

70. HMR_8491
   damp c10h12n5o6p [cytosol] <=> damp(2-) [lysosome]

71. Transport of Gd1B
   gd1b [cytosol] <=> gd1b [lysosome]

72. Adenosine 3', 5'-Bisphosphate Lysosome Transport
   adenosine 3',5'-bismonophosphate [lysosome] => adenosine 3',5'-bismonophosphate [cytosol]

Genes: Slc17a5, Slc29a3, Atp6v0a4, Atp6v0b, Atp6v0c, Atp6v0e1, Atp6v0d2, Atp6v0d1, Atp6v0a1, Tcirg1, Atp6v0a2, Atp6v1d, Atp6v1f, Atp6v1e1, Atp6v1c2, Atp6v1a, Atp6v1h, Atp6v1g1, Atp6v1b2, Atp6v1g3, Atp6v1b1, Atp6v1e2, Atp6v1g2, Atp6v1c1, Hyal2, Hyal1, Hyal3, Hyal4, Cemip2, LOC100759710, LOC100759996, LOC100760289, Cemip, LOC100764094, LOC100767253, LOC103158809